Styrene degradation - Mycobacterium sp. KMS
KEGG pathway mkm00643
Organism: Mycobacterium sp. KMS (Prokaryotes > Bacteria > Actinomycetota > Mycobacterium)
The steps and any description are KEGG's general ones. This genome's genes are matched to them by orthology.
Class: Metabolism > Xenobiotics biodegradation and metabolism

Reactions
  Homogentisate => 4-Maleylacetoacetate. Homogentisate + Oxygen <=> 4-Maleylacetoacetate (R02519, EC 1.13.11.5). Catalysed by homogentisate 1,2-dioxygenase: Mkms_1615.
  Acrylamide => Acrylic acid. Acrylic acid + Ammonia <=> Acrylamide + H2O (R05551, EC 3.5.1.4). Catalysed by amidase: Mkms_2041, Mkms_2749, Mkms_3514, Mkms_5239, Mkms_5382.
  2-Phenylacetamide => Phenylacetic acid. 2-Phenylacetamide + H2O <=> Phenylacetic acid + Ammonia (R02540, EC 3.5.1.4). Catalysed by amidase: Mkms_2041, Mkms_2749, Mkms_3514, Mkms_5239, Mkms_5382.
